Carbon metabolism - Panacibacter ginsenosidivorans
KEGG pathway pgin01200
Organism: Panacibacter ginsenosidivorans (Prokaryotes > Bacteria > Bacteroidota > Panacibacter)
Derived from the reference map by orthology, which does not show that the pathway is active here.
Class: Pathway map

Carbon metabolism is the most basic aspect of life. This map presents an overall view of central carbon metabolism, where the number of carbons is shown for each compound denoted by a circle, excluding a cofactor (CoA, CoM, THF, or THMPT) that is replaced by an asterisk. The map contains carbon utilization pathways of glycolysis (map00010), pentose phosphate pathway (map00030), and citrate cycle (map00020), and six known carbon fixation pathways (map00710 and map00720) as well as some pathways of methane metabolism (map00680). The six carbon fixation pathways are: (1) reductive pentose phosphate cycle (Calvin cycle) in plants and cyanobacteria that perform oxygenic photosynthesis, (2) reductive citrate cycle in photosynthetic green sulfur bacteria and some chemolithoautotrophs, (3) 3-hydroxypropionate bi-cycle in photosynthetic green nonsulfur bacteria, two variants of 4-hydroxybutyrate pathways in Crenarchaeota called (4) hydroxypropionate-hydroxybutyrate cycle and (5) dicarboxylate-hydroxybutyrate cycle, and (6) reductive acetyl-CoA pathway in methanogenic bacteria.

Pentose phosphate pathway (Pentose phosphate cycle) (module M00004, complete in this genome):
Step 1: beta-D-Glucose 6-phosphate => D-Glucono-1,5-lactone 6-phosphate. beta-D-Glucose 6-phosphate + NADP+ <=> D-Glucono-1,5-lactone 6-phosphate + NADPH + H+ (R02736, EC 1.1.1.363, 1.1.1.49). Catalysed by glucose-6-phosphate 1-dehydrogenase: zwf (FRZ67_08780), zwf (FRZ67_10010). Alternatively: beta-D-Glucose 6-phosphate + NAD+ <=> D-Glucono-1,5-lactone 6-phosphate + NADH + H+ (R10907, EC 1.1.1.363). Catalysed by glucose-6-phosphate 1-dehydrogenase: zwf.
Step 2: D-Glucono-1,5-lactone 6-phosphate => 6-Phospho-D-gluconate. D-Glucono-1,5-lactone 6-phosphate + H2O <=> 6-Phospho-D-gluconate (R02035, EC 3.1.1.31). Catalysed by 6-phosphogluconolactonase: pgl (FRZ67_10005); 6-phosphogluconolactonase: FRZ67_04245.
Step 3: 6-Phospho-D-gluconate => D-Ribulose 5-phosphate. 6-Phospho-D-gluconate + NADP+ <=> D-Ribulose 5-phosphate + CO2 + NADPH + H+ (R01528, EC 1.1.1.44). Catalysed by 6-phosphogluconate dehydrogenase: gndA (FRZ67_10015). Alternatively: 6-Phospho-D-gluconate + NAD+ <=> D-Ribulose 5-phosphate + CO2 + NADH + H+ (R10221, EC 1.1.1.343). Catalysed by 6-phosphogluconate dehydrogenase: gndA.
Step 4: D-Ribulose 5-phosphate <=> D-Xylulose 5-phosphate (R01529, EC 5.1.3.1). Catalysed by ribulose-phosphate 3-epimerase: FRZ67_07805.
Step 5: From the product of step 3: D-Ribulose 5-phosphate <=> D-Ribose 5-phosphate. D-Ribose 5-phosphate <=> D-Ribulose 5-phosphate (R01056, EC 5.3.1.6). Catalysed by ribose 5-phosphate isomerase A: rpiA (FRZ67_07370); ribose 5-phosphate isomerase B: rpiB (FRZ67_09235).
Step 6: D-Ribose 5-phosphate + D-Xylulose 5-phosphate <=> Sedoheptulose 7-phosphate + D-Glyceraldehyde 3-phosphate. Sedoheptulose 7-phosphate + D-Glyceraldehyde 3-phosphate <=> D-Ribose 5-phosphate + D-Xylulose 5-phosphate (R01641, EC 2.2.1.1). Catalysed by transketolase: FRZ67_12510, FRZ67_13200, tkt (FRZ67_18200).
Step 7: Sedoheptulose 7-phosphate + D-Glyceraldehyde 3-phosphate <=> D-Erythrose 4-phosphate + D-Fructose 6-phosphate (R08575, EC 2.2.1.2). Catalysed by transaldolase: fsa (FRZ67_04150).
Step 8: D-Erythrose 4-phosphate + D-Xylulose 5-phosphate <=> D-Fructose 6-phosphate + D-Glyceraldehyde 3-phosphate. D-Fructose 6-phosphate + D-Glyceraldehyde 3-phosphate <=> D-Erythrose 4-phosphate + D-Xylulose 5-phosphate (R01067, EC 2.2.1.1). Catalysed by transketolase: FRZ67_12510, FRZ67_13200, tkt.
Step 9: D-Fructose 6-phosphate <=> alpha-D-Glucose 6-phosphate. alpha-D-Glucose 6-phosphate <=> D-Fructose 6-phosphate (R13199, EC 5.3.1.9). Catalysed by glucose-6-phosphate isomerase: FRZ67_05090.
Step 10: alpha-D-Glucose 6-phosphate <=> beta-D-Glucose 6-phosphate (R02739, EC 5.3.1.9). Catalysed by glucose-6-phosphate isomerase: FRZ67_05090.

Glycolysis (Embden-Meyerhof pathway), glucose => pyruvate (module M00001, complete in this genome):
Step 1: alpha-D-Glucose => alpha-D-Glucose 6-phosphate. ATP + alpha-D-Glucose <=> ADP + alpha-D-Glucose 6-phosphate (R01786, EC 2.7.1.2). Catalysed by glucokinase: FRZ67_04295, FRZ67_04920. Alternatively: Polyphosphate + alpha-D-Glucose <=> Polyphosphate + alpha-D-Glucose 6-phosphate (R02189, EC 2.7.1.63). Catalysed by polyphosphate glucokinase: FRZ67_13700.
Step 2: alpha-D-Glucose 6-phosphate <=> D-Fructose 6-phosphate. Reaction R13199 (FRZ67_05090), as in step 9 of module M00004.
Step 3: D-Fructose 6-phosphate => D-Fructose 1,6-bisphosphate. ATP + D-Fructose 6-phosphate <=> ADP + D-Fructose 1,6-bisphosphate (R00756, EC 2.7.1.11). Catalysed by 6-phosphofructokinase 1: pfkA (FRZ67_05135); 6-phosphofructokinase 2: FRZ67_00950.
Step 4: D-Fructose 1,6-bisphosphate <=> Glycerone phosphate + D-Glyceraldehyde 3-phosphate (R01068, EC 4.1.2.13). Catalysed by fructose-bisphosphate aldolase, class II: fbaA (FRZ67_20510); fructose-bisphosphate aldolase, class I: FRZ67_15965.
Step 5: Glycerone phosphate <=> D-Glyceraldehyde 3-phosphate. D-Glyceraldehyde 3-phosphate <=> Glycerone phosphate (R01015, EC 5.3.1.1). Catalysed by triosephosphate isomerase (TIM): FRZ67_00350.
Step 6: D-Glyceraldehyde 3-phosphate <=> 3-Phospho-D-glyceroyl phosphate. D-Glyceraldehyde 3-phosphate + Orthophosphate + NAD+ <=> 3-Phospho-D-glyceroyl phosphate + NADH + H+ (R01061, EC 1.2.1.12). Catalysed by glyceraldehyde 3-phosphate dehydrogenase (phosphorylating): FRZ67_18010, gap (FRZ67_21735).
Step 7: 3-Phospho-D-glyceroyl phosphate <=> 3-Phospho-D-glycerate. ATP + 3-Phospho-D-glycerate <=> ADP + 3-Phospho-D-glyceroyl phosphate (R01512, EC 2.7.2.3). Catalysed by phosphoglycerate kinase: FRZ67_21730.
Step 8: 3-Phospho-D-glycerate <=> 2-Phospho-D-glycerate. 2-Phospho-D-glycerate <=> 3-Phospho-D-glycerate (R01518, EC 5.4.2.12). Catalysed by 2,3-bisphosphoglycerate-independent phosphoglycerate mutase: FRZ67_12865.
Step 9: 2-Phospho-D-glycerate <=> Phosphoenolpyruvate. 2-Phospho-D-glycerate <=> Phosphoenolpyruvate + H2O (R00658, EC 4.2.1.11). Catalysed by enolase 1/2/3: FRZ67_09965.
Step 10: Phosphoenolpyruvate => Pyruvate. ATP + Pyruvate <=> ADP + Phosphoenolpyruvate (R00200, EC 2.7.1.40). Catalysed by pyruvate kinase: pyk (FRZ67_05140).

Citrate cycle (TCA cycle, Krebs cycle) (module M00009, complete in this genome):
Step 1: Acetyl-CoA + Oxaloacetate <=> Citrate. Citrate + CoA <=> Acetyl-CoA + H2O + Oxaloacetate (R00351, EC 2.3.3.1). Catalysed by citrate synthase: FRZ67_08080.
Step 2: Citrate => Isocitrate. Citrate <=> cis-Aconitate + H2O (R01325, EC 4.2.1.3). Catalysed by aconitate hydratase A / 2-methylisocitrate dehydratase: FRZ67_16730. Then: Isocitrate <=> cis-Aconitate + H2O (R01900, EC 4.2.1.3). Catalysed by aconitate hydratase A / 2-methylisocitrate dehydratase: FRZ67_16730. Alternatively: Citrate <=> Isocitrate (R01324, EC 4.2.1.3). Catalysed by aconitate hydratase A / 2-methylisocitrate dehydratase: FRZ67_16730.
Step 3: Isocitrate => 2-Oxoglutarate. Isocitrate + NADP+ <=> Oxalosuccinate + NADPH + H+ (R01899, EC 1.1.1.42). Catalysed by isocitrate dehydrogenase: FRZ67_06140, FRZ67_08130, FRZ67_13445. Then: Oxalosuccinate <=> 2-Oxoglutarate + CO2 (R00268, EC 1.1.1.42). Catalysed by isocitrate dehydrogenase: FRZ67_06140, FRZ67_08130, FRZ67_13445. Alternatively: Isocitrate + NADP+ <=> 2-Oxoglutarate + CO2 + NADPH + H+ (R00267, EC 1.1.1.42). Catalysed by isocitrate dehydrogenase: FRZ67_06140, FRZ67_08130, FRZ67_13445.
Step 4: 2-Oxoglutarate + Enzyme N6-(lipoyl)lysine => [Dihydrolipoyllysine-residue succinyltransferase] S-succinyldihydrolipoyllysine. 2-Oxoglutarate + Thiamin diphosphate <=> 3-Carboxy-1-hydroxypropyl-ThPP + CO2 (R00621, EC 1.2.4.2). Catalysed by 2-oxoglutarate dehydrogenase E1 component: FRZ67_21770. Then: 3-Carboxy-1-hydroxypropyl-ThPP + Enzyme N6-(lipoyl)lysine <=> [Dihydrolipoyllysine-residue succinyltransferase] S-succinyldihydrolipoyllysine + Thiamin diphosphate (R03316, EC 1.2.4.2). Catalysed by 2-oxoglutarate dehydrogenase E1 component: FRZ67_21770. Alternatively: 2-Oxoglutarate + Enzyme N6-(lipoyl)lysine <=> [Dihydrolipoyllysine-residue succinyltransferase] S-succinyldihydrolipoyllysine + CO2 (R01700, EC 1.2.4.2). Catalysed by 2-oxoglutarate dehydrogenase E1 component: FRZ67_21770.
Step 5: [Dihydrolipoyllysine-residue succinyltransferase] S-succinyldihydrolipoyllysine => Succinyl-CoA + Enzyme N6-(dihydrolipoyl)lysine. Succinyl-CoA + Enzyme N6-(dihydrolipoyl)lysine <=> CoA + [Dihydrolipoyllysine-residue succinyltransferase] S-succinyldihydrolipoyllysine (R02570, EC 2.3.1.61). Catalysed by 2-oxoglutarate dehydrogenase E2 component (dihydrolipoamide succinyltransferase): odhB (FRZ67_15640), FRZ67_22670.
Step 6: Enzyme N6-(dihydrolipoyl)lysine => Enzyme N6-(lipoyl)lysine. Enzyme N6-(dihydrolipoyl)lysine + NAD+ <=> Enzyme N6-(lipoyl)lysine + NADH + H+ (R07618, EC 1.8.1.4). Catalysed by dihydrolipoyl dehydrogenase: lpdA (FRZ67_02275).
Alternative to steps 4-5: 2-Oxoglutarate <=> Succinyl-CoA. 2 Reduced ferredoxin + Succinyl-CoA + CO2 + 2 H+ <=> 2 Oxidized ferredoxin + 2-Oxoglutarate + CoA (R01197, EC 1.2.7.11, 1.2.7.3). Catalysed by 2-oxoglutarate/2-oxoacid ferredoxin oxidoreductase subunit alpha: FRZ67_14830; 2-oxoglutarate/2-oxoacid ferredoxin oxidoreductase subunit beta: FRZ67_09645.
Step 7: Succinyl-CoA <=> Succinate. ATP + Succinate + CoA <=> ADP + Orthophosphate + Succinyl-CoA (R00405, EC 6.2.1.5). Catalysed by succinyl-CoA synthetase alpha subunit: sucD (FRZ67_06375); succinyl-CoA synthetase beta subunit: sucC (FRZ67_21125).
Step 8: Succinate <=> Fumarate. Quinone + Succinate <=> Hydroquinone + Fumarate (R02164, EC 1.3.5.1). Catalysed by succinate dehydrogenase flavoprotein subunit: FRZ67_21200; succinate dehydrogenase iron-sulfur subunit: FRZ67_21205; succinate dehydrogenase cytochrome b subunit: FRZ67_21195.
Step 9: Fumarate <=> (S)-Malate. (S)-Malate <=> Fumarate + H2O (R01082, EC 4.2.1.2). Catalysed by fumarate hydratase, class II: fumC (FRZ67_08250).
Step 10: (S)-Malate <=> Oxaloacetate. (S)-Malate + NAD+ <=> Oxaloacetate + NADH + H+ (R00342, EC 1.1.1.37). Catalysed by malate dehydrogenase: mdh (FRZ67_08240).

Glycine cleavage system (module M00621, complete in this genome):
Step 1: Glycine + Lipoylprotein <=> [Protein]-S8-aminomethyldihydrolipoyllysine + CO2 (R03425, EC 1.4.4.2). Catalysed by glycine cleavage system P protein (glycine dehydrogenase): gcvP (FRZ67_07995).
Step 2: [Protein]-S8-aminomethyldihydrolipoyllysine + Tetrahydrofolate <=> Dihydrolipoylprotein + 5,10-Methylenetetrahydrofolate + Ammonia (R04125, EC 2.1.2.10). Catalysed by glycine cleavage system T protein (aminomethyltransferase): gcvT (FRZ67_09580).
Step 3: Dihydrolipoylprotein => Lipoylprotein. Dihydrolipoylprotein + NAD+ <=> Lipoylprotein + NADH + H+ (R03815, EC 1.8.1.4). Catalysed by dihydrolipoyl dehydrogenase: lpdA.
Step 4: From the substrate of step 2: Glycine + Tetrahydrofolate => Ammonia + 5,10-Methylenetetrahydrofolate. Glycine + Tetrahydrofolate + NAD+ <=> 5,10-Methylenetetrahydrofolate + Ammonia + CO2 + NADH + H+ (R01221, EC 1.4.1.27). Catalysed by glycine cleavage system P protein (glycine dehydrogenase): gcvP; dihydrolipoyl dehydrogenase: lpdA; glycine cleavage system T protein (aminomethyltransferase): gcvT; glycine cleavage system H protein: FRZ67_09135, gcvH (FRZ67_10730).

Cysteine biosynthesis, serine => cysteine (module M00021, complete in this genome):
Step 1: L-Serine => O-Acetyl-L-serine. L-Serine + Acetyl-CoA <=> O-Acetyl-L-serine + CoA (R00586, EC 2.3.1.30). Catalysed by serine O-acetyltransferase: FRZ67_06350, FRZ67_15075.
Step 2: O-Acetyl-L-serine + Hydrogen sulfide => L-Cysteine. O-Acetyl-L-serine + Hydrogen sulfide <=> L-Cysteine + Acetate (R00897, EC 2.5.1.47). Catalysed by cysteine synthase: cysK (FRZ67_06345).

Reductive pentose phosphate cycle (Calvin cycle) (module M00165, partly present):
Step 1: CO2 + D-Ribulose 1,5-bisphosphate => 3-Phospho-D-glycerate. Reaction R00024. No gene is listed for this step.
Step 2: 3-Phospho-D-glycerate <=> 3-Phospho-D-glyceroyl phosphate. Reaction R01512 (FRZ67_21730), as in step 7 of module M00001.
Step 3: 3-Phospho-D-glyceroyl phosphate <=> D-Glyceraldehyde 3-phosphate. Reaction R01061 (FRZ67_18010, gap), as in step 6 of module M00001.
Step 4: D-Glyceraldehyde 3-phosphate <=> Glycerone phosphate. Reaction R01015 (FRZ67_00350), as in step 5 of module M00001.
Step 5: D-Glyceraldehyde 3-phosphate + Glycerone phosphate <=> D-Fructose 1,6-bisphosphate. Reaction R01068 (fbaA, FRZ67_15965), as in step 4 of module M00001.
Step 6: D-Fructose 1,6-bisphosphate => D-Fructose 6-phosphate. D-Fructose 1,6-bisphosphate + H2O <=> D-Fructose 6-phosphate + Orthophosphate (R00762, EC 3.1.3.11). Catalysed by fructose-1,6-bisphosphatase I: FRZ67_22400.
Step 7: D-Fructose 6-phosphate + D-Glyceraldehyde 3-phosphate <=> D-Erythrose 4-phosphate + D-Xylulose 5-phosphate. Reaction R01067 (FRZ67_12510, FRZ67_13200, tkt), as in step 8 of module M00004.
Step 8: D-Erythrose 4-phosphate + Glycerone phosphate => Sedoheptulose 1,7-bisphosphate. Sedoheptulose 1,7-bisphosphate <=> Glycerone phosphate + D-Erythrose 4-phosphate (R01829, EC 4.1.2.13). Catalysed by fructose-bisphosphate aldolase, class II: fbaA; fructose-bisphosphate aldolase, class I: FRZ67_15965.
Step 9: From the product of step 7: D-Erythrose 4-phosphate + D-Fructose 6-phosphate <=> Sedoheptulose 7-phosphate + D-Glyceraldehyde 3-phosphate. Reaction R08575 (fsa), as in step 7 of module M00004.
Step 10: From the product of step 8: Sedoheptulose 1,7-bisphosphate => Sedoheptulose 7-phosphate. Reaction R01845. No gene is listed for this step.
Step 11: Sedoheptulose 7-phosphate + D-Glyceraldehyde 3-phosphate <=> D-Ribose 5-phosphate + D-Xylulose 5-phosphate. Reaction R01641 (FRZ67_12510, FRZ67_13200, tkt), as in step 6 of module M00004.
Step 12: D-Ribose 5-phosphate <=> D-Ribulose 5-phosphate. Reaction R01056 (rpiA, rpiB), as in step 5 of module M00004.
Step 13: From the product of step 11: D-Xylulose 5-phosphate <=> D-Ribulose 5-phosphate. Reaction R01529 (FRZ67_07805), as in step 4 of module M00004.
Step 14: D-Ribulose 5-phosphate => D-Ribulose 1,5-bisphosphate. Reaction R01523. No gene is listed for this step.

Reductive citrate cycle (Arnon-Buchanan cycle) (module M00173, partly present):
Step 1: Acetyl-CoA <=> Pyruvate. 2 Reduced ferredoxin + Acetyl-CoA + CO2 + 2 H+ <=> 2 Oxidized ferredoxin + Pyruvate + CoA (R01196, EC 1.2.7.11). Catalysed by 2-oxoglutarate/2-oxoacid ferredoxin oxidoreductase subunit alpha: FRZ67_14830; 2-oxoglutarate/2-oxoacid ferredoxin oxidoreductase subunit beta: FRZ67_09645.
Step 2: Pyruvate => Phosphoenolpyruvate. ATP + Pyruvate + H2O <=> AMP + Phosphoenolpyruvate + Orthophosphate (R00199, EC 2.7.9.2). Catalysed by pyruvate, water dikinase: ppsA (FRZ67_00160).
Step 3: Phosphoenolpyruvate => Oxaloacetate. Orthophosphate + Oxaloacetate <=> H2O + Phosphoenolpyruvate + CO2 (R00345, EC 4.1.1.31). Catalysed by phosphoenolpyruvate carboxylase: FRZ67_02285.
Step 4: Oxaloacetate <=> (S)-Malate. Reaction R00342 (mdh), as in step 10 of module M00009.
Step 5: (S)-Malate <=> Fumarate. Reaction R01082 (fumC), as in step 9 of module M00009.
Step 6: Fumarate <=> Succinate. Reaction R02164 (FRZ67_21200, FRZ67_21205, FRZ67_21195), as in step 8 of module M00009.
Step 7: Succinate <=> Succinyl-CoA. Reaction R00405 (sucD, sucC), as in step 7 of module M00009.
Step 8: Succinyl-CoA <=> 2-Oxoglutarate. Reaction R01197 (FRZ67_14830, FRZ67_09645), as in the alternative to steps 4-5 of module M00009.
Step 9: 2-Oxoglutarate <=> Isocitrate. Reaction R00267 (FRZ67_06140, FRZ67_08130, FRZ67_13445), as in step 3 of module M00009.
Step 10: Isocitrate => cis-Aconitate. Reaction R01900 (FRZ67_16730), as in step 2 of module M00009.
Step 11: cis-Aconitate => Citrate. Reaction R01325 (FRZ67_16730), as in step 2 of module M00009.
Step 12: Citrate => (3S)-Citryl-CoA. Reaction R01322. No gene is listed for this step.
Step 13: (3S)-Citryl-CoA => Oxaloacetate + Acetyl-CoA. Reaction R00354. No gene is listed for this step.

Semi-phosphorylative Entner-Doudoroff pathway, gluconate => glycerate-3P (module M00308, partly present):
Step 1: D-Gluconic acid => 2-Dehydro-3-deoxy-D-gluconate. Reaction R01538. No gene is listed for this step.
Step 2: 2-Dehydro-3-deoxy-D-gluconate => 2-Dehydro-3-deoxy-6-phospho-D-gluconate. ATP + 2-Dehydro-3-deoxy-D-gluconate <=> ADP + 2-Dehydro-3-deoxy-6-phospho-D-gluconate (R01541, EC 2.7.1.45). Catalysed by 2-dehydro-3-deoxygluconokinase: FRZ67_08175.
Step 3: 2-Dehydro-3-deoxy-6-phospho-D-gluconate <=> D-Glyceraldehyde 3-phosphate + Pyruvate (R05605, EC 4.1.2.14). Catalysed by 2-dehydro-3-deoxyphosphogluconate aldolase / (4S)-4-hydroxy-2-oxoglutarate aldolase: FRZ67_04805, FRZ67_08170.
Step 4: D-Glyceraldehyde 3-phosphate <=> 3-Phospho-D-glyceroyl phosphate. Reaction R01061 (FRZ67_18010, gap), as in step 6 of module M00001.
Step 5: 3-Phospho-D-glyceroyl phosphate <=> 3-Phospho-D-glycerate. Reaction R01512 (FRZ67_21730), as in step 7 of module M00001.

Serine biosynthesis, glycerate-3P => serine (module M00020, partly present):
Step 1: 3-Phospho-D-glycerate => 3-Phosphonooxypyruvate. 3-Phospho-D-glycerate + NAD+ <=> 3-Phosphonooxypyruvate + NADH + H+ (R01513, EC 1.1.1.95). Catalysed by D-3-phosphoglycerate dehydrogenase / 2-oxoglutarate reductase: FRZ67_09770, serA (FRZ67_22950).
Step 2: 3-Phosphonooxypyruvate => O-Phospho-L-serine. O-Phospho-L-serine + 2-Oxoglutarate <=> 3-Phosphonooxypyruvate + L-Glutamate (R04173, EC 2.6.1.52). Catalysed by phosphoserine aminotransferase: serC (FRZ67_11325).
Step 3: O-Phospho-L-serine => L-Serine. Reaction R00582. No gene is listed for this step.

Propanoyl-CoA metabolism, propanoyl-CoA => succinyl-CoA (module M00741, partly present):
Step 1: Propanoyl-CoA => (S)-Methylmalonyl-CoA. Reaction R01859. No gene is listed for this step.
Step 2: (S)-Methylmalonyl-CoA => (R)-Methylmalonyl-CoA. (R)-Methylmalonyl-CoA <=> (S)-Methylmalonyl-CoA (R02765, EC 5.1.99.1). Catalysed by methylmalonyl-CoA/ethylmalonyl-CoA epimerase: mce (FRZ67_13310).
Step 3: (R)-Methylmalonyl-CoA <=> Succinyl-CoA (R00833, EC 5.4.99.2). Catalysed by methylmalonyl-CoA mutase, N-terminal domain: FRZ67_01510; methylmalonyl-CoA mutase, C-terminal domain: FRZ67_14285.

Further reactions:
Acetyl-CoA => Malonyl-CoA. ATP + Acetyl-CoA + HCO3- <=> ADP + Orthophosphate + Malonyl-CoA (R00742, EC 6.4.1.2). Catalysed by acetyl-CoA carboxylase, biotin carboxylase subunit: accC (FRZ67_00730); acetyl-CoA carboxylase carboxyl transferase subunit alpha: FRZ67_19450; acetyl-CoA carboxylase carboxyl transferase subunit beta: FRZ67_20515; acetyl-CoA carboxylase biotin carboxyl carrier protein: accB (FRZ67_00725).
Crotonoyl-CoA <=> (S)-3-Hydroxybutanoyl-CoA. (S)-3-Hydroxybutanoyl-CoA <=> Crotonoyl-CoA + H2O (R03026, EC 4.2.1.150). Catalysed by short-chain-enoyl-CoA hydratase: FRZ67_14335.
(S)-3-Hydroxybutanoyl-CoA <=> Acetoacetyl-CoA. (S)-3-Hydroxybutanoyl-CoA + NAD+ <=> Acetoacetyl-CoA + NADH + H+ (R01975, EC 1.1.1.35). Catalysed by 3-hydroxyacyl-CoA dehydrogenase: FRZ67_03580.
Acetoacetyl-CoA <=> Acetyl-CoA. 2 Acetyl-CoA <=> CoA + Acetoacetyl-CoA (R00238, EC 2.3.1.9). Catalysed by acetyl-CoA C-acetyltransferase: FRZ67_00960.
(2S)-Ethylmalonyl-CoA <=> (2R)-Ethylmalonyl-CoA (R09979, EC 5.1.99.1). Catalysed by methylmalonyl-CoA/ethylmalonyl-CoA epimerase: mce.
Hydrogen peroxide => Oxygen. 2 Hydrogen peroxide <=> Oxygen + 2 H2O (R00009, EC 1.11.1.6). Catalysed by catalase: FRZ67_16895.
Glycine => L-Serine. 5,10-Methylenetetrahydrofolate + Glycine + H2O <=> Tetrahydrofolate + L-Serine (R00945, EC 2.1.2.1). Catalysed by glycine hydroxymethyltransferase: FRZ67_21580.
Coenzyme M 7-mercaptoheptanoylthreonine-phosphate heterodisulfide => Coenzyme B + Coenzyme M. Coenzyme M 7-mercaptoheptanoylthreonine-phosphate heterodisulfide + Dihydromethanophenazine <=> Coenzyme B + Coenzyme M + Methanophenazine (R04540, EC 1.8.98.1). Catalysed by heterodisulfide reductase subunit D: FRZ67_22330.
Acetate => Acetyl-CoA. ATP + Acetate + CoA <=> AMP + Diphosphate + Acetyl-CoA (R00235, EC 6.2.1.1). Catalysed by acetyl-CoA synthetase: acsA (FRZ67_02640), acs (FRZ67_14710).
10-Formyltetrahydrofolate => 5,10-Methenyltetrahydrofolate. 5,10-Methenyltetrahydrofolate + H2O <=> 10-Formyltetrahydrofolate + H+ (R01655, EC 3.5.4.9). Catalysed by methylenetetrahydrofolate dehydrogenase (NADP+) / methenyltetrahydrofolate cyclohydrolase: FRZ67_06550.
5,10-Methenyltetrahydrofolate => 5,10-Methylenetetrahydrofolate. 5,10-Methylenetetrahydrofolate + NADP+ <=> 5,10-Methenyltetrahydrofolate + NADPH (R01220, EC 1.5.1.5). Catalysed by methylenetetrahydrofolate dehydrogenase (NADP+) / methenyltetrahydrofolate cyclohydrolase: FRZ67_06550.
5,10-Methylenetetrahydrofolate => 5-Methyltetrahydrofolate. 5-Methyltetrahydrofolate + NAD+ <=> 5,10-Methylenetetrahydrofolate + NADH + H+ (R07168, EC 1.5.1.54). Catalysed by methylenetetrahydrofolate reductase (NADH): FRZ67_14860.
3-Oxopropanoate => Acetyl-CoA. 3-Oxopropanoate + CoA + NAD+ <=> Acetyl-CoA + CO2 + NADH + H+ (R00705, EC 1.2.1.18, 1.2.1.27). Catalysed by malonate-semialdehyde dehydrogenase (acetylating) / methylmalonate-semialdehyde dehydrogenase: FRZ67_13485.
3-Oxopropanoate => Acetyl-CoA. 3-Oxopropanoate + CoA + NADP+ <=> Acetyl-CoA + CO2 + NADPH + H+ (R00706, EC 1.2.1.18). Catalysed by malonate-semialdehyde dehydrogenase (acetylating) / methylmalonate-semialdehyde dehydrogenase: FRZ67_13485.
Oxaloacetate => Phosphoenolpyruvate. ATP + Oxaloacetate <=> ADP + Phosphoenolpyruvate + CO2 (R00341, EC 4.1.1.49). Catalysed by phosphoenolpyruvate carboxykinase (ATP): pckA (FRZ67_21585).
(S)-Malate <=> Pyruvate + CO2. (S)-Malate + NADP+ <=> Pyruvate + CO2 + NADPH + H+ (R00216, EC 1.1.1.40). Catalysed by malate dehydrogenase (oxaloacetate-decarboxylating)(NADP+): FRZ67_15740.
D-Ribose 5-phosphate <=> 5-Phospho-alpha-D-ribose 1-diphosphate. ATP + D-Ribose 5-phosphate <=> AMP + 5-Phospho-alpha-D-ribose 1-diphosphate (R01049, EC 2.7.6.1). Catalysed by ribose-phosphate pyrophosphokinase: FRZ67_00495, FRZ67_18435.
2-Oxoglutarate <=> L-Glutamate. L-Glutamate + NADP+ + H2O <=> 2-Oxoglutarate + Ammonia + NADPH + H+ (R00248, EC 1.4.1.3). Catalysed by glutamate dehydrogenase (NAD(P)+): FRZ67_03430.
(Z)-But-2-ene-1,2,3-tricarboxylate <=> (2S,3R)-3-Hydroxybutane-1,2,3-tricarboxylate. (2S,3R)-3-Hydroxybutane-1,2,3-tricarboxylate <=> (Z)-But-2-ene-1,2,3-tricarboxylate + H2O (R04425, EC 4.2.1.99). Catalysed by aconitate hydratase A / 2-methylisocitrate dehydratase: FRZ67_16730.
Pyruvate => Acetyl-CoA. Pyruvate + CoA + NAD+ <=> Acetyl-CoA + CO2 + NADH + H+ (R00209, EC 1.2.1.104). Catalysed by pyruvate dehydrogenase E1 component subunit alpha: pdhA (FRZ67_00735), pdhA (FRZ67_02645); pyruvate dehydrogenase E1 component subunit beta: FRZ67_02665, FRZ67_16675; dihydrolipoyl dehydrogenase: lpdA; pyruvate dehydrogenase E2 component (dihydrolipoyllysine-residue acetyltransferase): FRZ67_02670, FRZ67_11915.
(S)-3-Hydroxybutanoyl-CoA <=> Acetoacetyl-CoA. (S)-3-Hydroxybutanoyl-CoA + NADP+ <=> Acetoacetyl-CoA + NADPH + H+ (R01976, EC 1.1.1.157). Catalysed by 3-hydroxybutyryl-CoA dehydrogenase: FRZ67_10415, FRZ67_10970, FRZ67_15185.
2-Oxoglutarate => Succinyl-CoA. 2-Oxoglutarate + CoA + NAD+ <=> Succinyl-CoA + CO2 + NADH + H+ (R08549, EC 1.2.1.105). Catalysed by 2-oxoglutarate dehydrogenase E1 component: FRZ67_21770; dihydrolipoyl dehydrogenase: lpdA; 2-oxoglutarate dehydrogenase E2 component (dihydrolipoamide succinyltransferase): odhB, FRZ67_22670.
alpha-D-Glucose 6-phosphate <=> beta-D-Fructose 6-phosphate (R02740, EC 5.3.1.9). Catalysed by glucose-6-phosphate isomerase: FRZ67_05090.
L-Serine => Ammonia + Pyruvate. L-Serine <=> Pyruvate + Ammonia (R00220, EC 4.3.1.17, 4.3.1.19). Catalysed by L-serine dehydratase: FRZ67_02995; threonine dehydratase: ilvA (FRZ67_07325).
D-Gluconic acid => 6-Phospho-D-gluconate. ATP + D-Gluconic acid <=> ADP + 6-Phospho-D-gluconate (R01737, EC 2.7.1.12). Catalysed by gluconokinase: FRZ67_16900.
Links beta-D-Glucose and D-Glucono-1,5-lactone. beta-D-Glucose + NAD+ <=> D-Glucono-1,5-lactone + NADH + H+ (R01520, EC 1.1.1.47). Catalysed by glucose 1-dehydrogenase: FRZ67_23150.
D-Glucono-1,5-lactone => D-Gluconic acid. D-Glucono-1,5-lactone + H2O <=> D-Gluconic acid (R01519, EC 3.1.1.17). Catalysed by gluconolactonase: FRZ67_04800, FRZ67_04870, FRZ67_17075.
Links beta-D-Glucose and D-Glucono-1,5-lactone. beta-D-Glucose + NADP+ <=> D-Glucono-1,5-lactone + NADPH + H+ (R01521, EC 1.1.1.47). Catalysed by glucose 1-dehydrogenase: FRZ67_23150.

Modules complete in this genome:
Cysteine biosynthesis, serine => cysteine (M00021)
Citrate cycle, first carbon oxidation, oxaloacetate => 2-oxoglutarate (M00010)
Citrate cycle, second carbon oxidation, 2-oxoglutarate => oxaloacetate (M00011)
Glycolysis, core module involving three-carbon compounds (M00002)
Pentose phosphate pathway (Pentose phosphate cycle) (M00004)
PRPP biosynthesis, ribose-5P => PRPP (M00005)
Pentose phosphate pathway, oxidative phase, glucose-6P => ribulose-5P (M00006)
Glycolysis (Embden-Meyerhof pathway), glucose => pyruvate (M00001)
Pentose phosphate pathway, non-oxidative phase, fructose-6P => ribose-5P (M00007)
Citrate cycle (TCA cycle, Krebs cycle) (M00009)
Glycine cleavage system (M00621)
CAM (Crassulacean acid metabolism), dark (M00168)
Pyruvate oxidation, pyruvate => acetyl-CoA (M00307)
